One subsystem of NT5008 (franciscozorrilla/melanie_screen_GEMs), a genome-scale metabolic model of an organism or community that the file does not name: 4 reactions and 4 genes.
The model file names no subsystems; reactions are grouped by the subsystem or pathway that their identifiers have in BiGG, VMH, KEGG or MetaCyc, so a group may be only a fragment of its pathway.

1. Adenylate kinase (Inorganic triphosphate), EC 2.7.4.3
   AMP + Inorganic triphosphate ⇌ ADP + Diphosphate  (cytosol)
   Genes: NZ_AAXG02000028_1_31

2. CMP deaminase, EC 3.5.4.12
   CMP + H+ + H2O → Ammonium + UMP  (cytosol)
   Genes: NZ_AAXG02000028_1_202

3. CTP synthase  NH3, EC 6.3.4.2
   ATP + Ammonium + UTP → ADP + CTP + 2 H+ + Phosphate  (cytosol)
   Genes: NZ_AAXG02000001_1_29

4. 5-Methylcytosine aminohydrolase, EC 3.5.4.1
   H+ + H2O + 5-Methylcytosine ⇌ Ammonium + Thymine  (cytosol)
   Genes: NZ_AAXG02000004_1_31

Genes: NZ_AAXG02000028_1_31, NZ_AAXG02000028_1_202, NZ_AAXG02000001_1_29, NZ_AAXG02000004_1_31

Subsystem: Nucleotide Metabolism